Benzoate degradation in Methanosarcina barkeri
Subsystem of Methanosarcina_barkeri_str__Fusaro_SEED_model (Waschina/gapseqEval), a genome-scale metabolic model of Methanosarcina barkeri. It holds 3 reactions and 10 genes.
The model file names no subsystems; reactions are grouped by the subsystem or pathway that their identifiers have in BiGG, VMH, KEGG or MetaCyc, so a group may be only a fragment of its pathway.

1. rxn11610, EC 3.7.1.-
   H2O + 4-Carboxy-2-hydroxymuconate semialdehyde ⇌ Formate + H+ + 4-Methylene-2-oxoglutarate  (cytosol_0)
   Genes: fig|269797.17.peg.749

2. 4-Carboxymuconolactone carboxy-lyase, EC 4.1.1.44
   H+ + 4-Carboxymuconolactone → CO2 + 3-oxoadipate-enol-lactone  (cytosol_0)
   Genes: fig|269797.17.peg.2855 or fig|269797.17.peg.3144 or fig|269797.17.peg.2027 or fig|269797.17.peg.3034 or fig|269797.17.peg.629 or fig|269797.17.peg.2026 or fig|269797.17.peg.922 or fig|269797.17.peg.4192 or fig|269797.17.peg.2029

3. rxn03873, EC 3.7.1.-, 3.7.1.21
   2 H2O + 6-Ketoxycyclohex-1-ene-1-carboxyl-CoA ⇌ H+ + 3-Hydroxypimelyl-CoA  (cytosol_0)
   Genes: fig|269797.17.peg.749

Genes: fig|269797.17.peg.749, fig|269797.17.peg.2855, fig|269797.17.peg.3144, fig|269797.17.peg.2027, fig|269797.17.peg.3034, fig|269797.17.peg.629, fig|269797.17.peg.2026, fig|269797.17.peg.922, fig|269797.17.peg.4192, fig|269797.17.peg.2029